Gut microbiome atlas model msp_0706: Pantothenate and CoA biosynthesis
Organism: Dorea sp. Marseille-P4003 (metagenomic species pangenome msp_0706)
11 reactions.
The model file names no subsystems; reactions are grouped by the subsystem or pathway that their identifiers have in BiGG, VMH, KEGG or MetaCyc, so a group may be only a fragment of its pathway.

- 2 Pyruvate + H+ => CO2 + ALCTT in the cytosol. 2-Acetolactate pyruvate-lyase (carboxylating) (EC 2.2.1.6, 4.1.3.18), no gene assigned.
- NADPH + H+ + ALCTT => NADP + 2,3-Dihydroxy-isovalerate in the cytosol. 2,3-Dihydroxy-3-methylbutanoate:NADP+ oxidoreductase (isomerizing) (EC 1.1.1.86), no gene assigned.
- 2,3-Dihydroxy-isovalerate => H2O + 3-Methyl-2-oxobutanoate in the cytosol. 2,3-Dihydroxy-3-methylbutanoate hydro-lyase (EC 4.2.1.9), no gene assigned.
- ATP + Pantetheine => ADP + Phosphopantetheine in the cytosol. ATP:pantothenate 4'-phosphotransferase (EC 2.7.1.33, 2.7.1.34), no gene assigned.
- ATP + Phosphopantetheine <=> PPi + Dephospho-CoA in the cytosol. ATP:pantetheine-4'-phosphate adenylyltransferase (EC 2.7.7.3), no gene assigned.
- ATP + Dephospho-CoA => ADP + CoA in the cytosol. ATP:dephospho-CoA 3'-phosphotransferase (EC 2.7.1.24), no gene assigned.
- ATP + N-Pantothenoylcysteine <=> ADP + (R)-4'-Phosphopantothenoyl-L-cysteine in the cytosol. ATP:pantothenate 4'-phosphotransferase (EC 2.7.1.33), no gene assigned.
- H+ + (R)-4'-Phosphopantothenoyl-L-cysteine => CO2 + Phosphopantetheine in the cytosol. N-[(R)-4'-Phosphopantothenoyl]-L-cysteine carboxy-lyase (EC 4.1.1.36), no gene assigned.
- CoA + apo-ACP => Adenosine 3-5-bisphosphate + ACP in the cytosol. CoA:apo-[acyl-carrier-protein] pantetheinephosphotransferase (EC 2.7.8.7), no gene assigned.
- ATP + PAN => ADP + 4-phosphopantothenate in the cytosol. ATP:pantothenate 4'-phosphotransferase (EC 2.7.1.33), no gene assigned.
- CTP + L-Cysteine + 4-phosphopantothenate => PPi + CMP + (R)-4'-Phosphopantothenoyl-L-cysteine in the cytosol. phosphopantothenate-cysteine ligase (EC 6.3.2.5), no gene assigned.